One subsystem of model_Cauris2020 (icakin/Candidas), a genome-scale metabolic model of an organism or community that the file does not name: 15 reactions and 14 genes.

1. C26-CoA + Phytosphingosine <=> CoA + Phytoceramide, EC 2.3.1.24
   C12144_Phytosphingosine + C12146_C26-CoA <-> C00010_CoA + C12145_Phytoceramide  (cytoplasmic)
   Genes: CJI97_004304 or CJI97_002292

2. Acyl-CoA + Sphingosine <=> CoA + N-Acylsphingosine, EC 2.3.1.291, 2.3.1.24
   C00040_Acyl-CoA + C00319_Sphingosine <-> C00010_CoA + C00195_N-Acylsphingosine  (cytoplasmic)
   Genes: CJI97_004304 or CJI97_002292

3. Acyl-CoA + Sphinganine <=> CoA + Dihydroceramide, EC 2.3.1.291, 2.3.1.24
   C00040_Acyl-CoA + C00836_Sphinganine <-> C00010_CoA + C12126_Dihydroceramide  (cytoplasmic)
   Genes: CJI97_004304 or CJI97_002292

4. Acyl-CoA + Sphingosyl-phosphocholine <=> CoA + Sphingomyelin, EC 2.3.1.24
   C00040_Acyl-CoA + C03640_Sphingosyl-phosphocholine <-> C00550_Sphingomyelin + C00010_CoA  (cytoplasmic)
   Genes: CJI97_002292 or CJI97_004304

5. Palmitoyl-CoA + L-Serine <=> 3-Dehydrosphinganine + CoA + CO2, EC 2.3.1.50
   C00065_L-Serine + C00154_Palmitoyl-CoA <-> C00010_CoA + C02934_3-Dehydrosphinganine + C00011  (cytoplasmic)
   Genes: CJI97_004993 or CJI97_005536

6. Sphinganine + NADP+ <=> 3-Dehydrosphinganine + NADPH + H+, EC 1.1.1.102
   C00006_NADP+ + C00836_Sphinganine <-> C00005_NADPH + C02934_3-Dehydrosphinganine + C00080_H+  (cytoplasmic)
   Genes: CJI97_000569

7. Dihydroceramide + 2 Ferrocytochrome b5 + Oxygen + 2 H+ <=> N-Acylsphingosine + 2 Ferricytochrome b5 + 2 H2O, EC 1.14.19.17
   C00007_Oxygen + C12126_Dihydroceramide + 2 C00080_H+ + 2 C00999_Ferrocytochrome b5 <-> 2 C00996_Ferricytochrome b5 + C00195_N-Acylsphingosine + 2 C00001  (cytoplasmic)
   Genes: CJI97_000788

8. Ceramide 1-phosphate + H2O <=> N-Acylsphingosine + Orthophosphate, EC 4.2.1.84
   C02960_Ceramide 1-phosphate + C00001 <-> C00009_Orthophosphate + C00195_N-Acylsphingosine  (cytoplasmic)

9. Sphingosine 1-phosphate + H2O <=> Sphingosine + Orthophosphate, EC 3.1.3.4
   C06124_Sphingosine 1-phosphate + C00001 <-> C00319_Sphingosine + C00009_Orthophosphate  (cytoplasmic)
   Genes: CJI97_000185 or CJI97_005497 or CJI97_001139 or CJI97_003122 or CJI97_005344

10. Sphinganine 1-phosphate + H2O <=> Sphinganine + Orthophosphate, EC 3.1.3.4
   C01120_Sphinganine 1-phosphate + C00001 <-> C00009_Orthophosphate + C00836_Sphinganine  (cytoplasmic)
   Genes: CJI97_005344 or CJI97_003122 or CJI97_001139 or CJI97_005497 or CJI97_000185

11. ATP + Sphinganine => ADP + Sphinganine 1-phosphate, EC 2.7.1.91
   C00002_ATP + C00836_Sphinganine -> C00008_ADP + C01120_Sphinganine 1-phosphate  (cytoplasmic)
   Genes: CJI97_000324

12. Sphinganine 1-phosphate <=> Ethanolamine phosphate + Hexadecanal, EC 4.1.2.27
   C01120_Sphinganine 1-phosphate <-> C00517_Hexadecanal + C00346_Ethanolamine phosphate  (cytoplasmic)
   Genes: CJI97_002196

13. Sphingosine 1-phosphate <=> Ethanolamine phosphate + Hexadecenal, EC 4.1.2.27
   C06124_Sphingosine 1-phosphate <-> C06123_Hexadecenal + C00346_Ethanolamine phosphate  (cytoplasmic)
   Genes: CJI97_002196

14. Sphingosine + ATP => Sphingosine 1-phosphate + ADP, EC 2.7.1.91
   C00319_Sphingosine + C00002_ATP -> C00008_ADP + C06124_Sphingosine 1-phosphate  (cytoplasmic)
   Genes: CJI97_000324

15. UDP-glucose + N-Acylsphingosine <=> UDP + Glucosylceramide, EC 2.4.1.80
   C00029_UDP-glucose + C00195_N-Acylsphingosine <-> C01190_Glucosylceramide + C00015_UDP  (cytoplasmic)
   Genes: CJI97_000016

Genes: CJI97_002196, CJI97_000324, CJI97_004304, CJI97_002292, CJI97_000569, CJI97_000185, CJI97_005497, CJI97_001139, CJI97_003122, CJI97_005344, CJI97_000788, CJI97_000016, CJI97_004993, CJI97_005536

Subsystem: Sphingolipid metabolism